A KEGG organism pathway
Organism: Thermoanaerobacter sp. X513 (Prokaryotes > Bacteria > Clostridia > Thermoanaerobacter)
Genes are placed on KEGG's reference pathway by orthology. The organism may not use every step.

[Reaction sequence 1]
1) Acetyl-CoA <=> Acetyl phosphate. Acetyl-CoA + Orthophosphate <=> CoA + Acetyl phosphate (R00230, EC 2.3.1.8). Catalysed by phosphate acetyltransferase: Thet_1168; putative phosphotransacetylase: Thet_0989.
2) Acetyl phosphate <=> Acetate. ATP + Acetate <=> ADP + Acetyl phosphate (R00315, EC 2.7.2.1). Catalysed by acetate kinase: Thet_1169, Thet_1000.

[Further reactions]
(S)-Methylmalonyl-CoA => (R)-Methylmalonyl-CoA. (R)-Methylmalonyl-CoA <=> (S)-Methylmalonyl-CoA (R02765, EC 5.1.99.1). Catalysed by methylmalonyl-CoA/ethylmalonyl-CoA epimerase: Thet_1084.
(R)-Methylmalonyl-CoA <=> Succinyl-CoA (R00833, EC 5.4.99.2). Catalysed by methylmalonyl-CoA mutase, N-terminal domain: Thet_1081; methylmalonyl-CoA mutase, C-terminal domain: Thet_1082.
Fumarate <=> (S)-Malate. (S)-Malate <=> Fumarate + H2O (R01082, EC 4.2.1.2). Catalysed by fumarate hydratase subunit alpha: Thet_0072; fumarate hydratase subunit beta: Thet_0073.
Acetyl-CoA => Pyruvate. 2 Reduced ferredoxin + Acetyl-CoA + CO2 + 2 H+ <=> 2 Oxidized ferredoxin + Pyruvate + CoA (R01196, EC 1.2.7.1, 1.2.7.11). Catalysed by 2-oxoglutarate/2-oxoacid ferredoxin oxidoreductase subunit alpha: Thet_1315, Thet_1975; 2-oxoglutarate/2-oxoacid ferredoxin oxidoreductase subunit beta: Thet_1314, Thet_1974; pyruvate-ferredoxin/flavodoxin oxidoreductase: Thet_0431, Thet_2136.
Acetyl-CoA => Pyruvate. Pyruvate + CoA + Oxidized flavodoxin <=> Acetyl-CoA + CO2 + Reduced flavodoxin (R10866, EC 1.2.8.1). Catalysed by pyruvate-ferredoxin/flavodoxin oxidoreductase: Thet_0431, Thet_2136.
Pyruvate => Phosphoenolpyruvate. ATP + Pyruvate + Orthophosphate <=> AMP + Phosphoenolpyruvate + Diphosphate (R00206, EC 2.7.9.1). Catalysed by pyruvate, orthophosphate dikinase: Thet_1555.
Succinyl-CoA => 2-Oxoglutarate. 2 Reduced ferredoxin + Succinyl-CoA + CO2 + 2 H+ <=> 2 Oxidized ferredoxin + 2-Oxoglutarate + CoA (R01197, EC 1.2.7.11, 1.2.7.3). Catalysed by 2-oxoglutarate/2-oxoacid ferredoxin oxidoreductase subunit alpha: Thet_1315, Thet_1975; 2-oxoglutarate/2-oxoacid ferredoxin oxidoreductase subunit beta: Thet_1314, Thet_1974; 2-oxoglutarate ferredoxin oxidoreductase subunit delta: Thet_1316, Thet_1976; 2-oxoglutarate ferredoxin oxidoreductase subunit gamma: Thet_1313, Thet_1973.
2-Oxoglutarate => Isocitrate. Isocitrate + NADP+ <=> 2-Oxoglutarate + CO2 + NADPH + H+ (R00267, EC 1.1.1.42). Catalysed by isocitrate dehydrogenase: Thet_0370.
Isocitrate => cis-Aconitate. Isocitrate <=> cis-Aconitate + H2O (R01900, EC 4.2.1.3). Catalysed by aconitate hydratase: Thet_0462.
cis-Aconitate => Citrate. Citrate <=> cis-Aconitate + H2O (R01325, EC 4.2.1.3). Catalysed by aconitate hydratase: Thet_0462.
CO2 => CO. CO + H2O + 2 Oxidized ferredoxin <=> CO2 + 2 Reduced ferredoxin + 2 H+ (R07157, EC 1.2.7.4). Catalysed by anaerobic carbon-monoxide dehydrogenase iron sulfur subunit: Thet_0615.
Formate + Tetrahydrofolate => 10-Formyltetrahydrofolate. Tetrahydrofolate + Formate + ATP <=> ADP + Orthophosphate + 10-Formyltetrahydrofolate (R00943, EC 6.3.4.3). Catalysed by formate--tetrahydrofolate ligase: Thet_2122.
10-Formyltetrahydrofolate => 5,10-Methenyltetrahydrofolate. 5,10-Methenyltetrahydrofolate + H2O <=> 10-Formyltetrahydrofolate + H+ (R01655, EC 3.5.4.9). Catalysed by methylenetetrahydrofolate dehydrogenase (NADP+) / methenyltetrahydrofolate cyclohydrolase: Thet_1368; methenyltetrahydrofolate cyclohydrolase: Thet_0447.
5,10-Methenyltetrahydrofolate => 5,10-Methylenetetrahydrofolate. 5,10-Methylenetetrahydrofolate + NADP+ <=> 5,10-Methenyltetrahydrofolate + NADPH (R01220, EC 1.5.1.5). Catalysed by methylenetetrahydrofolate dehydrogenase (NADP+) / methenyltetrahydrofolate cyclohydrolase: Thet_1368.
5,10-Methylenetetrahydrofolate => 5-Methyltetrahydrofolate. 5-Methyltetrahydrofolate + NAD+ <=> 5,10-Methylenetetrahydrofolate + NADH + H+ (R07168, EC 1.5.1.54). Catalysed by methylenetetrahydrofolate reductase (NADH): Thet_1699.

This pathway is Carbon fixation pathways in prokaryotes - Thermoanaerobacter sp. X513.
KEGG pathway thx00720
Class: Metabolism > Energy metabolism

[Modules complete in this genome]
Phosphate acetyltransferase-acetate kinase pathway, acetyl-CoA => acetate (M00579)
